Peptide metabolism in an organism or community that the file does not name
Subsystem of iAalg (maureencarey/paradigm), a genome-scale metabolic model of an organism or community that the file does not name. It holds 7 reactions.
The model file names no subsystems; reactions are grouped by the subsystem or pathway that their identifiers have in BiGG, VMH, KEGG or MetaCyc, so a group may be only a fragment of its pathway.

1. Metabolism (Formation/Degradation) of Leutyrtyr
   2 H2O + Leucyl-Tyrosyl-Tyrosine → L-Leucine + 2 L-Tyrosine  (cytoplasm)

2. Metabolism (Formation/Degradation) of LeuLeuTrp
   2 H2O + Leucyl-Leucyl-Tryptophan → 2 L-Leucine + L-Tryptophan  (cytoplasm)

3. Metabolism (Formation/Degradation) of ArgSerSer
   Arginyl-Seryl-Serine + 2 H2O → L-Arginine + 2 L-Serine  (cytoplasm)

4. Metabolism (Formation/Degradation) of ValSerArg
   2 H2O + Valyl-Seryl-Arginine → L-Arginine + L-Serine + L-Valine  (cytoplasm)

5. Metabolism (Formation/Degradation) of CysLeuThr
   Cystyl-Leucyl-Threonine + 2 H2O → L-Cysteine + L-Leucine + L-Threonine  (cytoplasm)

6. Metabolism (Formation/Degradation) of ValLeuPhe
   2 H2O + Valyl-Leucyl-Phenylalanine → L-Leucine + L-Phenylalanine + L-Valine  (cytoplasm)

7. Metabolism (Formation/Degradation) of IleArgIle
   2 H2O + Isoleucyl-Arginyl-Isoleucine → L-Arginine + 2 L-Isoleucine  (cytoplasm)